Pathway: Metabolic pathways - Serratia plymuthica S13 (part 8 of 10)
KEGG pathway sry01100
Organism: Serratia plymuthica S13 (Prokaryotes > Bacteria > Enterobacteria > Serratia)
Genes are placed on KEGG's reference pathway by orthology. The organism may not use every step.

Further reactions
* D-Fructose <=> D-Fructose 6-phosphate. ATP + D-Fructose <=> ADP + D-Fructose 6-phosphate (R00760, EC 2.7.1.4). Catalysed by fructokinase: M621_04865, M621_22080.
* D-Fructose 1-phosphate <=> Glycerone phosphate. D-Fructose 1-phosphate <=> Glycerone phosphate + D-Glyceraldehyde (R02568, EC 4.1.2.13). Catalysed by fructose-bisphosphate aldolase, class II: M621_04850, M621_11445, M621_20955; fructose-bisphosphate aldolase, class I: M621_18965.
* D-Fructose 1-phosphate <=> D-Fructose 1,6-bisphosphate. ATP + D-Fructose 1-phosphate <=> ADP + D-Fructose 1,6-bisphosphate (R13203, EC 2.7.1.56). Catalysed by 1-phosphofructokinase: fruK (M621_17125).
* D-Mannose <=> D-Mannose 6-phosphate. Protein N(pi)-phospho-L-histidine + D-Mannose <=> Protein histidine + D-Mannose 6-phosphate (R02630, EC 2.7.1.191). Catalysed by mannose PTS system EIIAB component: M621_14475; mannose PTS system EIIC component: M621_14480; mannose PTS system EIID component: M621_14485.
* D-Fructose <=> D-Fructose 1-phosphate. Protein N(pi)-phospho-L-histidine + D-Fructose <=> Protein histidine + D-Fructose 1-phosphate (R03232, EC 2.7.1.202). Catalysed by fructose PTS system EIIBC or EIIC component: M621_17120.
* alpha-D-Glucose <=> beta-D-Glucose (R01602, EC 5.1.3.3). Catalysed by aldose 1-epimerase: galM.
* beta-D-Glucose <=> beta-D-Glucose 6-phosphate. ATP + beta-D-Glucose <=> ADP + beta-D-Glucose 6-phosphate (R01600, EC 2.7.1.2). Catalysed by glucokinase: glk.
* alpha-D-Glucose <=> Dextrin. Dextrin + H2O <=> D-Glucose + Dextrin (R01791, EC 3.2.1.10). Catalysed by oligo-1,6-glucosidase: M621_11690.
* alpha-D-Glucose 6-phosphate <=> alpha-D-Glucose. Protein N(pi)-phospho-L-histidine + D-Glucose <=> Protein histidine + alpha-D-Glucose 6-phosphate (R02738, EC 2.7.1.199). Catalysed by sugar PTS system EIIA component: M621_18320; glucose PTS system EIICB or EIICBA component: M621_09630; maltose/glucose PTS system EIICB component: M621_11485.
* CTP <=> CMP. CTP + H2O <=> CMP + Diphosphate (R00515, EC 3.6.1.65, 3.6.1.9, 3.6.1.-). Catalysed by nucleoside triphosphate diphosphatase: mazG; nucleoside triphosphate pyrophosphatase: M621_22980; (d)CTP diphosphatase: M621_13960.
* CMP <=> Cytosine. CMP + H2O <=> Cytosine + D-Ribose 5-phosphate (R00510, EC 3.2.2.10). Catalysed by pyrimidine/purine-5'-nucleotide nucleosidase: M621_20230.
* CMP <=> Cytidine. CMP + H2O <=> Cytidine + Orthophosphate (R00511, EC 3.1.3.5). Catalysed by 5'-nucleotidase: M621_06160; 5'/3'-nucleotidase: surE; 5'-nucleotidase / UDP-sugar diphosphatase: ushA.
* Cytidine <=> Uridine. Cytidine + H2O <=> Uridine + Ammonia (R01878, EC 3.5.4.5). Catalysed by cytidine deaminase: M621_07975.
* Uridine <=> Uracil. Uridine + H2O <=> Uracil + D-Ribose (R01080, EC 3.2.2.3). Catalysed by pyrimidine-specific ribonucleoside hydrolase: rihA (M621_06060); inosine/uridine nucleosidase: rihB.
* Uracil <=> Cytosine. Cytosine + H2O <=> Uracil + Ammonia (R00974, EC 3.5.4.1). Catalysed by cytosine/creatinine deaminase: M621_16690, M621_23945.
* Uracil <=> Pseudouridine 5'-phosphate. Uracil + D-Ribose 5-phosphate <=> Pseudouridine 5'-phosphate + H2O (R01055, EC 4.2.1.70). Catalysed by pseudouridylate synthase: M621_09960.
* Cytidine <=> Cytosine. Cytidine + H2O <=> Cytosine + D-Ribose (R02137, EC 3.2.2.8). Catalysed by pyrimidine-specific ribonucleoside hydrolase: rihA.
* Cytidine <=> Cytosine. Cytidine + Orthophosphate <=> Cytosine + alpha-D-Ribose 1-phosphate (R02296, EC 2.4.2.2). Catalysed by purine/pyrimidine-nucleoside phosphorylase: M621_04805.
* CMP <=> Cytidine. ATP + Cytidine <=> ADP + CMP (R00513, EC 2.7.1.48). Catalysed by uridine kinase: M621_08015.
* CMP <=> Cytidine. UTP + Cytidine <=> UDP + CMP (R00516). Catalysed by uridine kinase: M621_08015.
* CMP <=> Cytidine. GTP + Cytidine <=> GDP + CMP (R00517, EC 2.7.1.48). Catalysed by uridine kinase: M621_08015.
* CMP <=> Cytidine. dATP + Cytidine <=> dADP + CMP (R01548). Catalysed by uridine kinase: M621_08015.
* CMP <=> Cytidine. dGTP + Cytidine <=> dGDP + CMP (R02091). Catalysed by uridine kinase: M621_08015.
* CMP <=> Cytidine. dCTP + Cytidine <=> dCDP + CMP (R02371). Catalysed by uridine kinase: M621_08015.
* CMP <=> Cytidine. dUTP + Cytidine <=> dUDP + CMP (R02372). Catalysed by uridine kinase: M621_08015.
* CDP <=> CMP. ATP + CMP <=> ADP + CDP (R00512, EC 2.7.4.25). Catalysed by CMP/dCMP kinase: cmk (M621_08735).
* dCTP <=> dCMP. dCTP + H2O <=> dCMP + Diphosphate (R01668, EC 3.6.1.65). Catalysed by (d)CTP diphosphatase: M621_13960.
* dCTP <=> dUTP. dCTP + H2O <=> dUTP + Ammonia (R02325, EC 3.5.4.13). Catalysed by dCTP deaminase: M621_08020.
* dUDP <=> dUMP. ATP + dUMP <=> ADP + dUDP (R02098, EC 2.7.4.9). Catalysed by dTMP kinase: M621_09615.
* dUTP <=> UTP. UTP + Formate <=> dUTP + CO2 + H2O (R11635, EC 1.1.98.6). Catalysed by ribonucleoside-triphosphate reductase (formate): M621_02060.
* CTP <=> dCTP. CTP + Formate <=> dCTP + CO2 + H2O (R11636, EC 1.1.98.6). Catalysed by ribonucleoside-triphosphate reductase (formate): M621_02060.
* L-Lysine <=> (3S)-3,6-Diaminohexanoate (R00461, EC 5.4.3.2). Catalysed by lysine 2,3-aminomutase: M621_20805.
* L-Serine <=> D-Serine (R00589, EC 5.1.1.10). Catalysed by amino-acid racemase: M621_18070.
* D-Serine <=> Pyruvate. D-Serine <=> Pyruvate + Ammonia (R00221, EC 4.3.1.18). Catalysed by D-serine dehydratase: M621_12915.
* L-Serine <=> Dehydroalanine. L-Serine <=> Dehydroalanine + H2O (R00590, EC 4.3.1.17). Catalysed by L-serine dehydratase: M621_08355, M621_14460.
* L-Serine <=> L-Cysteine. L-Serine + Hydrogen sulfide <=> L-Cysteine + H2O (R00891, EC 4.2.1.22). Catalysed by cystathionine beta-synthase: M621_08345.
* L-Serine <=> 5,10-Methylenetetrahydromethanopterin. L-Serine + 5,6,7,8-Tetrahydromethanopterin <=> 5,10-Methylenetetrahydromethanopterin + Glycine + H2O (R09099, EC 2.1.2.1). Catalysed by glycine hydroxymethyltransferase: M621_19305.
* D-Glycerate <=> 2-Hydroxy-3-oxopropanoate. D-Glycerate + NAD+ <=> 2-Hydroxy-3-oxopropanoate + NADH + H+ (R01745, EC 1.1.1.60). Catalysed by 2-hydroxy-3-oxopropionate reductase: garR (M621_03470), M621_05510.
* D-Glycerate <=> 2-Hydroxy-3-oxopropanoate. D-Glycerate + NADP+ <=> 2-Hydroxy-3-oxopropanoate + NADPH + H+ (R01747, EC 1.1.1.60). Catalysed by 2-hydroxy-3-oxopropionate reductase: garR, M621_05510.
* Chitin <=> N-Acetyl-D-glucosamine. Chitin + H2O <=> N-Acetyl-D-glucosamine + Chitin (R01206, EC 3.2.1.14). Catalysed by chitinase: M621_00470, M621_06155, M621_14005, M621_18450.
* Chitin <=> Chitobiose. Chitin + H2O <=> Chitobiose + Chitin (R02334, EC 3.2.1.14). Catalysed by chitinase: M621_00470, M621_06155, M621_14005, M621_18450.
* Chitobiose <=> N-Acetyl-D-glucosamine. Chitobiose + H2O <=> 2 N-Acetyl-D-glucosamine (R00022, EC 3.2.1.52). Catalysed by beta-N-acetylhexosaminidase: M621_09685; hexosaminidase: M621_02145, M621_06200.
* Uroporphyrinogen I <=> Coproporphyrinogen I. Uroporphyrinogen I <=> Coproporphyrinogen I + 4 CO2 (R04972, EC 4.1.1.37). Catalysed by uroporphyrinogen decarboxylase: hemE.
* Heme <=> Heme O. Heme + H2O + trans,trans-Farnesyl diphosphate <=> Heme O + Diphosphate (R07411, EC 2.5.1.141). Catalysed by heme o synthase: M621_05060.
* Hydroxyproline <=> L-1-Pyrroline-3-hydroxy-5-carboxylate. Hydroxyproline + NAD+ <=> L-1-Pyrroline-3-hydroxy-5-carboxylate + NADH + H+ (R03291, EC 1.5.1.2). Catalysed by pyrroline-5-carboxylate reductase: M621_21365.
* Hydroxyproline <=> L-1-Pyrroline-3-hydroxy-5-carboxylate. Hydroxyproline + NADP+ <=> L-1-Pyrroline-3-hydroxy-5-carboxylate + NADPH + H+ (R03293, EC 1.5.1.2). Catalysed by pyrroline-5-carboxylate reductase: M621_21365.
* alpha-D-Ribose 1-phosphate <=> D-Ribose 5-phosphate (R01057, EC 5.4.2.2, 5.4.2.7). Catalysed by phosphoglucomutase: M621_06245; phosphopentomutase: M621_02830.
* UMP <=> UTP. UTP + H2O <=> UMP + Diphosphate (R00662, EC 3.6.1.9, 3.6.1.-). Catalysed by nucleoside triphosphate diphosphatase: mazG; nucleoside triphosphate pyrophosphatase: M621_22980; UTP pyrophosphatase: M621_22500.
* UMP <=> Uridine. UMP + H2O <=> Uridine + Orthophosphate (R00963, EC 3.1.3.5). Catalysed by 5'-nucleotidase: M621_06160; 5'/3'-nucleotidase: surE; 5'-nucleotidase / UDP-sugar diphosphatase: ushA.
* UMP <=> Uracil. UMP + Diphosphate <=> Uracil + 5-Phospho-alpha-D-ribose 1-diphosphate (R00966, EC 2.4.2.9). Catalysed by uracil phosphoribosyltransferase: upp (M621_18770).
* UMP <=> Uridine. UTP + Uridine <=> UDP + UMP (R00967). Catalysed by uridine kinase: M621_08015.
* UMP <=> Uridine. GTP + Uridine <=> GDP + UMP (R00968, EC 2.7.1.48). Catalysed by uridine kinase: M621_08015.
* UMP <=> Uridine. ITP + Uridine <=> IDP + UMP (R00970). Catalysed by uridine kinase: M621_08015.
* UMP <=> Uridine. dGTP + Uridine <=> dGDP + UMP (R01880). Catalysed by uridine kinase: M621_08015.
* UMP <=> Uridine. dTTP + Uridine <=> dTDP + UMP (R02097). Catalysed by uridine kinase: M621_08015.
* UMP <=> Uridine. dCTP + Uridine <=> dCDP + UMP (R02327). Catalysed by uridine kinase: M621_08015.
* UMP <=> Uridine. dUTP + Uridine <=> dUDP + UMP (R02332). Catalysed by uridine kinase: M621_08015.
* UMP <=> Uracil. UMP + H2O <=> Uracil + D-Ribose 5-phosphate (R12955, EC 3.2.2.10). Catalysed by pyrimidine/purine-5'-nucleotide nucleosidase: M621_20230.
* Riboflavin <=> FMN. FMN + H2O <=> Riboflavin + Orthophosphate (R00548, EC 3.1.3.102, 3.1.3.2). Catalysed by acid phosphatase (class A): M621_15970; FMN hydrolase / 5-amino-6-(5-phospho-D-ribitylamino)uracil phosphatase: M621_00725.
* Thiamin diphosphate <=> Thiamin monophosphate. Thiamin diphosphate + H2O <=> Thiamin monophosphate + Orthophosphate (R00615, EC 3.6.1.-). Catalysed by ribosome biogenesis GTPase / thiamine phosphate phosphatase: M621_01500.
* Thiamin diphosphate <=> Thiamin triphosphate. Thiamin diphosphate + ADP <=> Thiamin triphosphate + AMP (R11319, EC 2.7.4.3). Catalysed by adenylate kinase: adk.
* 1-Phosphatidyl-D-myo-inositol <=> Inositol 1-phosphate. 1-Phosphatidyl-D-myo-inositol + H2O <=> Inositol 1-phosphate + 1,2-Diacyl-sn-glycerol (R03332, EC 3.1.4.3). Catalysed by phospholipase C: M621_22015.
* Inositol 1-phosphate <=> myo-Inositol. Inositol 1-phosphate + H2O <=> myo-Inositol + Orthophosphate (R01185, EC 3.1.3.25). Catalysed by myo-inositol-1(or 4)-monophosphatase: M621_16025, M621_19280.
* myo-Inositol <=> 2,4,6/3,5-Pentahydroxycyclohexanone. myo-Inositol + NAD+ <=> 2,4,6/3,5-Pentahydroxycyclohexanone + NADH + H+ (R01183, EC 1.1.1.18). Catalysed by myo-inositol 2-dehydrogenase / D-chiro-inositol 1-dehydrogenase: M621_12230, M621_15895, M621_24270.
* 2,4,6/3,5-Pentahydroxycyclohexanone <=> 3D-3,5/4-Trihydroxycyclohexane-1,2-dione. 2,4,6/3,5-Pentahydroxycyclohexanone <=> 3D-3,5/4-Trihydroxycyclohexane-1,2-dione + H2O (R02782, EC 4.2.1.44). Catalysed by inosose dehydratase: M621_10290, M621_15880, M621_24260.
* 3D-3,5/4-Trihydroxycyclohexane-1,2-dione <=> 5-Deoxy-D-glucuronate. 3D-3,5/4-Trihydroxycyclohexane-1,2-dione + H2O <=> 5-Deoxy-D-glucuronate (R08603, EC 3.7.1.22). Catalysed by 3D-(3,5/4)-trihydroxycyclohexane-1,2-dione acylhydrolase (decyclizing): M621_24275.
* 5-Deoxy-D-glucuronate <=> 2-Deoxy-5-keto-D-gluconic acid (R08503, EC 5.3.1.30). Catalysed by 5-deoxy-glucuronate isomerase: M621_24295.
* Menaquinone <=> Menaquinol. Menaquinone + H+ + NADH <=> Menaquinol + NAD+ (R02964, EC 1.6.5.2). Catalysed by NAD(P)H dehydrogenase (quinone): M621_12620; NAD(P)H dehydrogenase (quinone): M621_05890, M621_09070; NAD(P)H dehydrogenase (quinone): M621_12575.
* 4-Hydroxybenzoate <=> 3,4-Dihydroxybenzoate. 4-Hydroxybenzoate + Oxygen + NADPH + H+ <=> 3,4-Dihydroxybenzoate + NADP+ + H2O (R01298, EC 1.14.13.2). Catalysed by p-hydroxybenzoate 3-monooxygenase: M621_12855.
* 2-Polyprenyl-6-methoxyphenol <=> 2-Polyprenyl-6-methoxy-1,4-benzoquinone. 2-Polyprenyl-6-methoxyphenol + Oxygen <=> 2-Polyprenyl-6-methoxy-1,4-benzoquinone + H2O (R08773, EC 1.14.13.-). Catalysed by 2-octaprenyl-6-methoxyphenol hydroxylase: M621_20825.
* 2-Polyprenyl-6-methoxy-1,4-benzoquinone <=> 2-Polyprenyl-3-methyl-6-methoxy-1,4-benzoquinone. 2-Polyprenyl-6-methoxy-1,4-benzoquinone + S-Adenosyl-L-methionine <=> 2-Polyprenyl-3-methyl-6-methoxy-1,4-benzoquinone + S-Adenosyl-L-homocysteine (R08774). Catalysed by demethylmenaquinone methyltransferase / 2-methoxy-6-polyprenyl-1,4-benzoquinol methylase: ubiE.
* 2-Polyprenyl-3-methyl-6-methoxy-1,4-benzoquinone <=> 2-Polyprenyl-3-methyl-5-hydroxy-6-methoxy-1,4-benzoquinone. 2-Polyprenyl-3-methyl-6-methoxy-1,4-benzoquinone + Reduced acceptor + Oxygen <=> 2-Polyprenyl-3-methyl-5-hydroxy-6-methoxy-1,4-benzoquinone + Acceptor + H2O (R08775, EC 1.14.13.-). Catalysed by 3-demethoxyubiquinol 3-hydroxylase: ubiF.
* Links Ubiquinol and Ubiquinone. 2 Ubiquinol + Oxygen + 4 H+ <=> 2 Ubiquinone + 2 H2O + 4 H+ (R11325, EC 7.1.1.7). Catalysed by cytochrome bd ubiquinol oxidase subunit I: M621_06400, M621_14675, M621_18680; cytochrome bd ubiquinol oxidase subunit II: M621_06405, M621_14680, M621_18675.
* Links Ubiquinol and Ubiquinone. 2 Ubiquinol + Oxygen + 8 H+ <=> 2 Ubiquinone + 2 H2O + 8 H+ (R11335, EC 7.1.1.3). Catalysed by cytochrome o ubiquinol oxidase subunit II: M621_05080; cytochrome o ubiquinol oxidase subunit I: M621_05075.
* L-Homocysteine <=> L-Methionine. S-Methyl-L-methionine + L-Homocysteine <=> 2 L-Methionine (R11063, EC 2.1.1.10). Catalysed by homocysteine S-methyltransferase: M621_18420.
* meso-2,6-Diaminoheptanedioate <=> UDP-N-acetylmuramoyl-L-alanyl-gamma-D-glutamyl-meso-2,6-diaminopimelate. ATP + UDP-N-acetylmuramoyl-L-alanyl-D-glutamate + meso-2,6-Diaminoheptanedioate <=> ADP + Orthophosphate + UDP-N-acetylmuramoyl-L-alanyl-gamma-D-glutamyl-meso-2,6-diaminopimelate (R02788, EC 6.3.2.13). Catalysed by UDP-N-acetylmuramoyl-L-alanyl-D-glutamate--2,6-diaminopimelate ligase: murE (M621_03270).
* UDP-N-acetylmuramoyl-L-alanyl-gamma-D-glutamyl-meso-2,6-diaminopimelate <=> UDP-N-acetylmuramoyl-L-alanyl-D-glutamyl-6-carboxy-L-lysyl-D-alanyl-D-alanine. ATP + UDP-N-acetylmuramoyl-L-alanyl-gamma-D-glutamyl-meso-2,6-diaminopimelate + D-Alanyl-D-alanine <=> ADP + Orthophosphate + UDP-N-acetylmuramoyl-L-alanyl-D-glutamyl-6-carboxy-L-lysyl-D-alanyl-D-alanine (R04617, EC 6.3.2.10). Catalysed by UDP-N-acetylmuramoyl-tripeptide--D-alanyl-D-alanine ligase: murF (M621_03275).
* UDP-N-acetylmuramoyl-L-alanyl-D-glutamyl-6-carboxy-L-lysyl-D-alanyl-D-alanine <=> Undecaprenyl-diphospho-N-acetylmuramoyl-L-alanyl-D-glutamyl-meso-2,6-diaminopimeloyl-D-alanyl-D-alanine. UDP-N-acetylmuramoyl-L-alanyl-D-glutamyl-6-carboxy-L-lysyl-D-alanyl-D-alanine + di-trans,poly-cis-Undecaprenyl phosphate <=> UMP + Undecaprenyl-diphospho-N-acetylmuramoyl-L-alanyl-D-glutamyl-meso-2,6-diaminopimeloyl-D-alanyl-D-alanine (R05630, EC 2.7.8.13). Catalysed by phospho-N-acetylmuramoyl-pentapeptide-transferase: mraY (M621_03280).
* Undecaprenyl-diphospho-N-acetylmuramoyl-L-alanyl-D-glutamyl-meso-2,6-diaminopimeloyl-D-alanyl-D-alanine <=> Undecaprenyl-diphospho-N-acetylmuramoyl-(N-acetylglucosamine)-L-alanyl-D-glutamyl-meso-2,6-diaminopimeloyl-D-alanyl-D-alanine. Undecaprenyl-diphospho-N-acetylmuramoyl-L-alanyl-D-glutamyl-meso-2,6-diaminopimeloyl-D-alanyl-D-alanine + UDP-N-acetyl-alpha-D-glucosamine <=> Undecaprenyl-diphospho-N-acetylmuramoyl-(N-acetylglucosamine)-L-alanyl-D-glutamyl-meso-2,6-diaminopimeloyl-D-alanyl-D-alanine + UDP (R05032, EC 2.4.1.227). Catalysed by UDP-N-acetylglucosamine--N-acetylmuramyl-(pentapeptide) pyrophosphoryl-undecaprenol N-acetylglucosamine transferase: murG (M621_03295).
* UDP-glucose <=> D-Glucose 1-phosphate. UDP-glucose + H2O <=> UMP + D-Glucose 1-phosphate (R00287, EC 3.6.1.9). Catalysed by nucleoside triphosphate diphosphatase: mazG.
* Sucrose <=> D-Glucose + D-Fructose. Sucrose + H2O <=> D-Fructose + D-Glucose (R00801, EC 3.2.1.10, 3.2.1.20, 3.2.1.26). Catalysed by oligo-1,6-glucosidase: M621_11690; alpha-glucosidase: M621_04935, M621_12990, M621_19135; beta-fructofuranosidase: M621_10480, M621_22095.
* D-Glucose <=> Sucrose. D-Glucose + Levan <=> Sucrose + Levan (R05140, EC 2.4.1.10). Catalysed by levansucrase: M621_19025.
* UDP-glucose <=> alpha,alpha'-Trehalose 6-phosphate. UDP-glucose + alpha-D-Glucose 6-phosphate <=> UDP + alpha,alpha'-Trehalose 6-phosphate (R02737, EC 2.4.1.15). Catalysed by trehalose 6-phosphate synthase: M621_02365.
* alpha,alpha'-Trehalose 6-phosphate <=> D-Glucose. H2O + alpha,alpha'-Trehalose 6-phosphate <=> D-Glucose + D-Glucose 6-phosphate (R00837, EC 3.2.1.122, 3.2.1.93). Catalysed by trehalose-6-phosphate hydrolase: M621_02075; maltose-6'-phosphate glucosidase: M621_11675.
* UDP-glucose <=> Cellulose. UDP-glucose + Cellulose <=> UDP + Cellulose (R02889, EC 2.4.1.12). Catalysed by cellulose synthase (UDP-forming): bcsA (M621_00520).
* D-Glucarate <=> 5-Dehydro-4-deoxy-D-glucarate. D-Glucarate <=> 5-Dehydro-4-deoxy-D-glucarate + H2O (R02752, EC 4.2.1.40). Catalysed by glucarate dehydratase: gudD (M621_03460).
* 5-Dehydro-4-deoxy-D-glucarate <=> 2-Hydroxy-3-oxopropanoate. 5-Dehydro-4-deoxy-D-glucarate <=> Pyruvate + 2-Hydroxy-3-oxopropanoate (R02754, EC 4.1.2.20). Catalysed by 2-dehydro-3-deoxyglucarate aldolase: M621_03465.
* D-Glucarate <=> 2-Dehydro-3-deoxy-D-glucarate. D-Glucarate <=> 2-Dehydro-3-deoxy-D-glucarate + H2O (R08056, EC 4.2.1.40). Catalysed by glucarate dehydratase: gudD.
* L-Gulonate <=> D-Fructuronate. L-Gulonate + NAD+ <=> D-Fructuronate + NADH + H+ (R10848, EC 1.1.1.380). Catalysed by L-gulonate 5-dehydrogenase: M621_18945.
* 3-Dehydro-L-gulonate <=> (4R,5S)-4,5,6-Trihydroxy-2,3-dioxohexanoate. 3-Dehydro-L-gulonate + NAD+ <=> (4R,5S)-4,5,6-Trihydroxy-2,3-dioxohexanoate + NADH + H+ (R02637, EC 1.1.1.130). Catalysed by 3-dehydro-L-gulonate 2-dehydrogenase: M621_20900.
* 3-Dehydro-L-gulonate <=> (4R,5S)-4,5,6-Trihydroxy-2,3-dioxohexanoate. 3-Dehydro-L-gulonate + NADP+ <=> (4R,5S)-4,5,6-Trihydroxy-2,3-dioxohexanoate + NADPH + H+ (R02639, EC 1.1.1.130). Catalysed by 3-dehydro-L-gulonate 2-dehydrogenase: M621_20900.
* 3-Dehydro-L-gulonate <=> 3-Dehydro-L-gulonate 6-phosphate. 3-Dehydro-L-gulonate + ATP <=> 3-Dehydro-L-gulonate 6-phosphate + ADP (R07127, EC 2.7.1.53). Catalysed by L-xylulokinase: M621_20915.
* L-Xylulose <=> L-Xylulose 5-phosphate. ATP + L-Xylulose <=> ADP + L-Xylulose 5-phosphate (R01901, EC 2.7.1.53). Catalysed by L-xylulokinase: M621_20915.
* L-Arabinose <=> L-Ribulose (R01761, EC 5.3.1.4). Catalysed by L-arabinose isomerase: M621_11365.
* O-Succinyl-L-homoserine <=> 2-Oxobutanoate. O-Succinyl-L-homoserine + H2O <=> 2-Oxobutanoate + Succinate + Ammonia (R00999, EC 2.5.1.48). Catalysed by cystathionine gamma-synthase: M621_24930.
* O-Succinyl-L-homoserine <=> L-Homocysteine. O-Succinyl-L-homoserine + Hydrogen sulfide <=> L-Homocysteine + Succinate (R01288, EC 2.5.1.48). Catalysed by cystathionine gamma-synthase: M621_24930.
* Indolepyruvate <=> Indole-3-acetaldehyde. Indolepyruvate <=> Indole-3-acetaldehyde + CO2 (R01974, EC 4.1.1.74). Catalysed by indolepyruvate decarboxylase: M621_18085.
* (Indol-3-yl)acetamide <=> Indole-3-acetate. (Indol-3-yl)acetamide + H2O <=> Indole-3-acetate + Ammonia (R03096, EC 3.5.1.4). Catalysed by amidase: M621_16755.
* (Indol-3-yl)acetamide <=> 3-Indoleacetonitrile. (Indol-3-yl)acetamide <=> 3-Indoleacetonitrile + H2O (R04020, EC 4.2.1.84). Catalysed by nitrile hydratase subunit alpha: M621_16750; nitrile hydratase subunit beta: M621_16745.
* Phenylacetyl-CoA <=> Phenylacetic acid. Phenylacetyl-CoA + H2O <=> Phenylacetic acid + CoA (R09840, EC 3.1.2.-). Catalysed by acyl-CoA thioesterase: M621_15745.
* 3-Oxoadipyl-CoA <=> 3-Oxoadipate. Succinyl-CoA + 3-Oxoadipate <=> Succinate + 3-Oxoadipyl-CoA (R02990, EC 2.8.3.6). Catalysed by 3-oxoadipate CoA-transferase, alpha subunit: M621_15500; 3-oxoadipate CoA-transferase, beta subunit: M621_15505.
* 3,4-Dihydroxyphenylacetaldehyde <=> 3,4-Dihydroxyphenylacetate. 3,4-Dihydroxyphenylacetaldehyde + NAD+ + H2O <=> 3,4-Dihydroxyphenylacetate + NADH + H+ (R03300, EC 1.2.1.39). Catalysed by phenylacetaldehyde dehydrogenase: M621_04610.
* 3-Hydroxyanthranilate <=> Cinnavalininate. 2 3-Hydroxyanthranilate + 4 Oxygen <=> Cinnavalininate + 2 Superoxide + 2 Hydrogen peroxide + 2 H+ (R02670, EC 1.11.1.21, 1.11.1.6). Catalysed by catalase: M621_17390; catalase-peroxidase: M621_16825.
* Nicotinate D-ribonucleotide <=> Nicotinate. Nicotinate D-ribonucleotide + Diphosphate + ADP + Orthophosphate <=> Nicotinate + 5-Phospho-alpha-D-ribose 1-diphosphate + ATP + H2O + H+ (R01724, EC 6.3.4.21). Catalysed by nicotinate phosphoribosyltransferase: M621_08865.
* Nicotinate <=> Nicotinamide. Nicotinamide + H2O <=> Nicotinate + Ammonia (R01268, EC 3.5.1.19). Catalysed by nicotinamidase/pyrazinamidase: M621_14000.
* Nicotinate D-ribonucleotide <=> Deamino-NAD+. Deamino-NAD+ + H2O <=> AMP + Nicotinate D-ribonucleotide (R03004, EC 3.6.1.22, 3.6.1.9). Catalysed by NAD+ diphosphatase: nudC (M621_01255); nucleoside triphosphate diphosphatase: mazG.
* Nicotinate D-ribonucleotide <=> Nicotinate D-ribonucleoside. Nicotinate D-ribonucleotide + H2O <=> Nicotinate D-ribonucleoside + Orthophosphate (R03346, EC 3.1.3.5). Catalysed by 5'-nucleotidase: M621_06160; 5'/3'-nucleotidase: surE; 5'-nucleotidase / UDP-sugar diphosphatase: ushA.
* Nicotinate D-ribonucleoside <=> Nicotinate. Nicotinate D-ribonucleoside + Orthophosphate <=> Nicotinate + alpha-D-Ribose 1-phosphate + H+ (R02295, EC 2.4.2.1). Catalysed by purine-nucleoside phosphorylase: deoD.
* NAD+ <=> NADP+. ATP + NAD+ <=> ADP + NADP+ (R00104, EC 2.7.1.23). Catalysed by NAD+ kinase: ppnK (M621_19535).
* NAD+ <=> NADP+. NADPH + NAD+ <=> NADP+ + NADH (R00112, EC 1.6.1.1). Catalysed by NAD(P) transhydrogenase: M621_24860.
* NAD+ <=> Nicotinamide. NAD+ + Histone N6-acetyl-L-lysine + H2O <=> Nicotinamide + Histone-L-lysine + O-Acetyl-ADP-ribose + H+ (R10633, EC 2.3.1.286). Catalysed by NAD-dependent protein deacetylase/lipoamidase: M621_10120.
* NAD+ <=> Nicotinamide. NAD+ + Protein N6-acetyl-L-lysine + H2O <=> Nicotinamide + Protein lysine + O-Acetyl-ADP-ribose + H+ (R10634, EC 2.3.1.286). Catalysed by NAD-dependent protein deacetylase/lipoamidase: M621_10120.
* NAD+ <=> NADP+. NADPH + NAD+ + H+ <=> NADP+ + NADH + H+ (R13176, EC 7.1.1.1). Catalysed by proton-translocating NAD(P)+ transhydrogenase subunit alpha: pntA (M621_13315); proton-translocating NAD(P)+ transhydrogenase subunit beta: pntB (M621_13310).
* dGDP <=> dGTP. dGTP + Pyruvate <=> dGDP + Phosphoenolpyruvate (R01858, EC 2.7.1.40). Catalysed by pyruvate kinase: M621_11020, M621_14245.
* dGDP <=> dGMP. ATP + dGMP <=> ADP + dGDP (R02090, EC 2.7.4.8). Catalysed by guanylate kinase: gmk.
* dCDP <=> dCMP. ATP + dCMP <=> ADP + dCDP (R01665, EC 2.7.4.25). Catalysed by CMP/dCMP kinase: cmk.
* 2-(alpha-D-Mannosyl)-3-phosphoglycerate <=> 2-O-(alpha-D-Mannosyl)-D-glycerate. 2-(alpha-D-Mannosyl)-3-phosphoglycerate + H2O <=> 2-O-(alpha-D-Mannosyl)-D-glycerate + Orthophosphate (R05790, EC 3.1.3.70). Catalysed by mannosyl-3-phosphoglycerate phosphatase: M621_11880.
* L-Galactonate <=> D-Tagaturonate. L-Galactonate + NAD+ <=> D-Tagaturonate + NADH + H+ (R12146, EC 1.1.1.414). Catalysed by L-galactonate 5-dehydrogenase: M621_07220.
* L-Alanine <=> D-Alanine (R00401, EC 5.1.1.1). Catalysed by alanine racemase: M621_14120, alr (M621_23245).
* Formate <=> CO2. Formate + NAD+ <=> H+ + CO2 + NADH (R00519, EC 1.17.1.9). Catalysed by formate dehydrogenase iron-sulfur subunit: M621_00215; formate dehydrogenase subunit gamma: M621_00220.
* 4-Guanidinobutanamide <=> 4-Guanidinobutanoate. 4-Guanidinobutanamide + H2O <=> 4-Guanidinobutanoate + Ammonia (R03180, EC 3.5.1.4). Catalysed by amidase: M621_16755.
* 4-Guanidinobutanoate <=> 4-Aminobutanoate. 4-Guanidinobutanoate + H2O <=> 4-Aminobutanoate + Urea (R01990, EC 3.5.3.7). Catalysed by guanidinobutyrase: M621_08300.
* L-Arginine <=> D-Arginine (R00567, EC 5.1.1.10). Catalysed by amino-acid racemase: M621_18070.
* Indole <=> L-Tryptophan. L-Serine + Indole <=> L-Tryptophan + H2O (R00674, EC 4.2.1.20). Catalysed by tryptophan synthase alpha chain: M621_13750; tryptophan synthase beta chain: M621_13745.
* 3-Dehydroshikimate <=> Shikimate. Shikimate + PQQ <=> 3-Dehydroshikimate + PQQH2 (R02415, EC 1.1.5.8). Catalysed by quinate dehydrogenase (quinone): M621_12355.
* 3-Dehydroshikimate <=> Shikimate. Shikimate + NAD+ <=> 3-Dehydroshikimate + NADH + H+ (R06847, EC 1.1.1.24). Catalysed by quinate/shikimate dehydrogenase (NAD+): M621_12875.
* Pyridoxal phosphate <=> Pyridoxamine phosphate. Pyridoxamine phosphate + H2O + Oxygen <=> Pyridoxal phosphate + Ammonia + Hydrogen peroxide (R00277, EC 1.4.3.5). Catalysed by pyridoxamine 5'-phosphate oxidase: M621_11195.
* Pyridoxamine phosphate <=> Pyridoxamine. ATP + Pyridoxamine <=> ADP + Pyridoxamine phosphate (R02493, EC 2.7.1.35). Catalysed by pyridoxine kinase: M621_11205, M621_13270.
* D-Gluconic acid <=> D-Glucono-1,5-lactone. D-Glucono-1,5-lactone + H2O <=> D-Gluconic acid (R01519, EC 3.1.1.17). Catalysed by gluconolactonase: M621_20895.
* D-Glucono-1,5-lactone <=> D-Glucose. D-Glucose + Ubiquinone <=> D-Glucono-1,5-lactone + Ubiquinol (R06620, EC 1.1.5.2). Catalysed by quinoprotein glucose dehydrogenase: M621_15850.
* D-Gluconic acid <=> 6-Phospho-D-gluconate. ATP + D-Gluconic acid <=> ADP + 6-Phospho-D-gluconate (R01737, EC 2.7.1.12). Catalysed by gluconokinase: gntK (M621_23460), gntK (M621_24230).
* O-Phospho-L-serine <=> L-Cysteine. O-Phospho-L-serine + Hydrogen sulfide <=> L-Cysteine + Orthophosphate (R07274, EC 2.5.1.47). Catalysed by cysteine synthase: M621_18300.
* Thiamine <=> 5-(2-Hydroxyethyl)-4-methylthiazole + 4-Amino-5-hydroxymethyl-2-methylpyrimidine. Thiamine + H2O <=> 4-Amino-5-hydroxymethyl-2-methylpyrimidine + 5-(2-Hydroxyethyl)-4-methylthiazole + H+ (R02133, EC 3.5.99.2). Catalysed by thiaminase (transcriptional activator TenA): M621_16050.
* Thiamine <=> Thiamin monophosphate. ATP + Thiamine <=> ADP + Thiamin monophosphate (R02134, EC 2.7.1.89). Catalysed by thiamine kinase: M621_09680.
* 4-Amino-5-aminomethyl-2-methylpyrimidine <=> 4-Amino-5-hydroxymethyl-2-methylpyrimidine. 4-Amino-5-aminomethyl-2-methylpyrimidine + H2O <=> 4-Amino-5-hydroxymethyl-2-methylpyrimidine + Ammonia (R09993, EC 3.5.99.2). Catalysed by thiaminase (transcriptional activator TenA): M621_16050.
* Thymine <=> Thymidine. Thymidine + Orthophosphate <=> Thymine + 2-Deoxy-D-ribose 1-phosphate (R01570, EC 2.4.2.2, 2.4.2.4). Catalysed by thymidine phosphorylase: M621_02825; purine/pyrimidine-nucleoside phosphorylase: M621_04805.
* Thymidine <=> dTMP. ATP + Thymidine <=> ADP + dTMP (R01567, EC 2.7.1.21). Catalysed by thymidine kinase: M621_13895.
* dTTP <=> dTMP. dTTP + H2O <=> dTMP + Diphosphate (R11323, EC 3.6.1.9, 3.6.1.-). Catalysed by nucleoside triphosphate diphosphatase: mazG; nucleoside triphosphate pyrophosphatase: M621_22980.
* dTMP <=> Thymine. dTMP + H2O <=> Thymine + 2-Deoxy-D-ribose 1-phosphate (R12956, EC 3.2.2.10). Catalysed by pyrimidine/purine-5'-nucleotide nucleosidase: M621_20230.
* Thymidine <=> dTMP. dTMP + H2O <=> Thymidine + Orthophosphate (R01569, EC 3.1.3.5, 3.1.3.89). Catalysed by 5'-nucleotidase: M621_06160; 5'/3'-nucleotidase: surE; 5'-deoxynucleotidase: M621_17560; 5'-nucleotidase / UDP-sugar diphosphatase: ushA.
* 7,8-Diaminononanoate <=> 8-Amino-7-(carboxyamino)nonanoate. 7,8-Diaminononanoate + CO2 <=> 8-Amino-7-(carboxyamino)nonanoate (R12933, EC 6.3.3.3). Catalysed by dethiobiotin synthetase: bioD, M621_11575.
* 3-Hydroxypimeloyl-CoA <=> 3-Oxopimeloyl-CoA. 3-Hydroxypimeloyl-CoA + NAD+ <=> 3-Oxopimeloyl-CoA + NADH + H+ (R05305, EC 1.1.1.35). Catalysed by 3-hydroxyacyl-CoA dehydrogenase / enoyl-CoA hydratase / 3-hydroxybutyryl-CoA epimerase: fadJ; 3-hydroxyacyl-CoA dehydrogenase / enoyl-CoA hydratase / 3-hydroxybutyryl-CoA epimerase / enoyl-CoA isomerase: fadB.
* 3-Oxopimeloyl-CoA <=> Glutaryl-CoA. 3-Oxopimeloyl-CoA + CoA <=> Glutaryl-CoA + Acetyl-CoA (R05586, EC 2.3.1.16). Catalysed by acetyl-CoA acyltransferase: fadA, fadI.
* Biotin <=> Biotinyl-5'-AMP. ATP + Biotin <=> Diphosphate + Biotinyl-5'-AMP (R01074, EC 6.3.4.15). Catalysed by BirA family transcriptional regulator, biotin operon repressor / biotin---[acetyl-CoA-carboxylase] ligase: M621_01135.
